Alanine and aspartate metabolism in Serratia sp FGI94
Subsystem of AGORA2 Serratia sp FGI94, a genome-scale metabolic model of Serratia sp FGI94, version 2.01. It holds 11 reactions and 16 genes.

reaction | equation | compartment | EC | gene rule | PMID
AGTi: Alanine glyoxylate aminotransferase (irreversible) | L-alanine + glyoxylate -> Glycine + Pyruvate | cytosol | 2.6.1.44 | Serratia_sp_FGI94__.RAST.CDS.1701 and Serratia_sp_FGI94__.RAST.CDS.1701 | -
ALAR: Alanine Racemase | L-alanine <-> D-alanine | cytosol | 5.1.1.1 | Serratia_sp_FGI94__.RAST.CDS.4049 or Serratia_sp_FGI94__.RAST.CDS.4213 or Serratia_sp_FGI94__.RAST.CDS.2472 | -
ALAALA: D-alanine--D-alanine ligase (EC 6.3.2.4) | 2 D-alanine + ATP -> ADP + D-Alanyl-D-alanine + H+ + phosphate | cytosol | 6.3.2.4 | - | -
DAAD: D-Amino acid dehydrogenase | D-alanine + FAD + H2O -> FADH2 + Ammonium + Pyruvate | cytosol | 1.4.99.1 | Serratia_sp_FGI94__.RAST.CDS.2473 | -
ARGSL: Argininosuccinate Lyase | N(omega)-(L-Arginino)succinate <-> L-arginine + Fumarate | cytosol | 4.3.2.1 | Serratia_sp_FGI94__.RAST.CDS.272 or Serratia_sp_FGI94__.RAST.CDS.4459 | -
ARGSS: Argininosuccinate Synthase | L-aspartate + ATP + L-citrulline -> AMP + N(omega)-(L-Arginino)succinate + H+ + Diphosphate | cytosol | 6.3.4.5 | Serratia_sp_FGI94__.RAST.CDS.4460 | -
ASNS1: Asparagine Synthase (Glutamine-Hydrolysing) | L-aspartate + ATP + L-glutamine + H2O -> AMP + L-asparagine + L-glutamate + H+ + Diphosphate | cytosol | 6.3.5.4 | Serratia_sp_FGI94__.RAST.CDS.1116 | -
r0127: L-Asparagine Amidohydrolase / Cyanoamino Acid Metabolism / Nitrogen Metabolism Ec:3.5.1.1 Ec:3.5.1.38 | L-asparagine + H2O -> L-aspartate + Ammonium | cytosol | 3.5.1.38 | Serratia_sp_FGI94__.RAST.CDS.1590 | -
ASNS2: asparagine synthetase | L-aspartate + ATP + Ammonium -> AMP + L-asparagine + H+ + Diphosphate | cytosol | 6.3.1.1 | Serratia_sp_FGI94__.RAST.CDS.4590 | -
ASPT: L-aspartase | L-aspartate -> Fumarate + Ammonium | cytosol | 4.3.1.1 | Serratia_sp_FGI94__.RAST.CDS.284 | -
ASPTA: Aspartate Transaminase | 2-Oxoglutarate + L-aspartate <-> L-glutamate + Oxaloacetate | cytosol | 2.6.1.1 | Serratia_sp_FGI94__.RAST.CDS.58 or Serratia_sp_FGI94__.RAST.CDS.2318 or Serratia_sp_FGI94__.RAST.CDS.1614 or Serratia_sp_FGI94__.RAST.CDS.1252 | -

Genes: Serratia_sp_FGI94__.RAST.CDS.1701, Serratia_sp_FGI94__.RAST.CDS.4049, Serratia_sp_FGI94__.RAST.CDS.4213, Serratia_sp_FGI94__.RAST.CDS.2472, Serratia_sp_FGI94__.RAST.CDS.272, Serratia_sp_FGI94__.RAST.CDS.4459, Serratia_sp_FGI94__.RAST.CDS.4460, Serratia_sp_FGI94__.RAST.CDS.1116, Serratia_sp_FGI94__.RAST.CDS.4590, Serratia_sp_FGI94__.RAST.CDS.284, Serratia_sp_FGI94__.RAST.CDS.58, Serratia_sp_FGI94__.RAST.CDS.2318, Serratia_sp_FGI94__.RAST.CDS.1614, Serratia_sp_FGI94__.RAST.CDS.1252, Serratia_sp_FGI94__.RAST.CDS.2473, Serratia_sp_FGI94__.RAST.CDS.1590